Path2Models BMID000000141387: Pyrimidine metabolism
Organism: Bifidobacterium longum subsp. longum (strain BBMN68)
32 reactions and 37 genes.
The model assigns no subsystems; reactions are grouped by the KEGG pathway of their KEGG reaction, so a group may be only a fragment of its pathway. Arrows are two-way because the pipeline did not curate directions.

reaction | equation | compartment | EC | gene rule | PMID
ATP:UMP phosphotransferase | UDP + ADP <-> ATP + UMP(2-) | intracellular | 2.7.4.14, 2.7.4.22, 2.7.4.25, 2.7.4.4 | BBMN68_373 | -
UMP:diphosphate phospho-alpha-D-ribosyltransferase | uracil + 5-phosphoribosyl diphosphate <-> diphosphate(3-) + UMP(2-) | intracellular | 2.4.2.9 | BBMN68_1514 | -
Orotidine-5'-phosphate:diphosphate phospho-alpha-D-ribosyl-transferase | orotate + 5-phosphoribosyl diphosphate <-> diphosphate(3-) + orotidine 5'-phosphate(3-) | intracellular | 2.4.2.10 | BBMN68_528 | -
orotidine-5'-phosphate carboxy-lyase (UMP-forming) | H(+) + orotidine 5'-phosphate(3-) <-> CO(2) + UMP(2-) | intracellular | 4.1.1.23 | BBMN68_115 or BBMN68_531 | -
Uridine triphosphate pyrophosphohydrolase | H(+) + diphosphate(3-) + UMP(2-) <-> UTP (3-) + H2O | intracellular | 3.1.3.31, 3.1.4.1, 3.6.1.19, 3.6.1.23, 3.6.1.8, 3.6.1.9 | BBMN68_1046 or BBMN68_591 | -
UTP:RNA uridylyltransferase | diphosphate(3-) + A 3'-phosphopolynucleotide <-> UTP (3-) + A 3'-phosphopolynucleotide | intracellular | 2.7.7.48, 2.7.7.52, 2.7.7.6 | BBMN68_15 or BBMN68_1641 or BBMN68_969 or BBMN68_970 | -
polyribonucleotide:phosphate uridylyltransferase | UDP + A 3'-phosphopolynucleotide <-> A 3'-phosphopolynucleotide + phosphate | intracellular | 2.7.7.8 | BBMN68_1576 | -
CTP:RNA cytidylyltransferase (DNA-directed) | A 3'-phosphopolynucleotide + CTP(3-) <-> diphosphate(3-) + A 3'-phosphopolynucleotide | intracellular | 2.7.7.48, 2.7.7.6 | BBMN68_15 or BBMN68_1641 or BBMN68_969 or BBMN68_970 | -
polyribonucleotide:phosphate cytidylyltransferase | CDP + A 3'-phosphopolynucleotide <-> A 3'-phosphopolynucleotide + phosphate | intracellular | 2.7.7.8 | BBMN68_1576 | -
Deoxycytidine triphosphate:DNA deoxynucleotidyltransferase (DNA-directed) | diphosphate(3-) + DNA <-> dCTP(3-) + DNA | intracellular | 2.7.7.7 | BBMN68_117 or BBMN68_1217 or BBMN68_1233 or BBMN68_1370 or BBMN68_173 or BBMN68_359 or BBMN68_735 | -
2'-Deoxyuridine 5'-triphosphate:oxydized-thioredoxin 2'-oxidoreductase | thioredoxin + CTP(3-) <-> thioredoxin disulfide + H2O + dCTP(3-) | intracellular | 1.17.4.2 | BBMN68_1785 | -
dCTP aminohydrolase | H(+) + H2O + dCTP(3-) <-> NH4(+) + dUTP(3-) | intracellular | 3.5.4.13, 3.5.4.14 | BBMN68_1415 | -
2'-Deoxyuridine 5'-triphosphate:oxydized-thioredoxin 2'-oxidoreductase | thioredoxin disulfide + H2O + dUTP(3-) <-> UTP (3-) + thioredoxin | intracellular | 1.17.4.2 | BBMN68_1785 | -
2'-Deoxyuridine 5'-diphosphate:oxidized-thioredoxin 2'-oxidoreductase | thioredoxin + UDP <-> thioredoxin disulfide + H2O + dUDP | intracellular | 1.17.4.1 | BBMN68_1399 or BBMN68_1401 | -
ATP:dUMP phosphotransferase | dUDP + ADP <-> dUMP + ATP | intracellular | 2.7.4.14, 2.7.4.22, 2.7.4.25, 2.7.4.4, 2.7.4.9, 2.7.4.- | BBMN68_1218 | -
dUTP nucleotidohydrolase | H2O + dUTP(3-) <-> H(+) + diphosphate(3-) + dUMP | intracellular | 3.6.1.19, 3.6.1.23 | BBMN68_330 or BBMN68_1046 or BBMN68_591 | -
5,10-Methylenetetrahydrofolate:dUMP C-methyltransferase | (6R)-5,10-methylenetetrahydrofolate + dUMP <-> dTMP + dihydrofolate(2-) | intracellular | 2.1.1.45 | BBMN68_1697 | -
ATP:dTMP phosphotransferase | dTDP + ADP <-> dTMP + ATP | intracellular | 2.7.4.12, 2.7.4.9 | BBMN68_1218 | -
deoxythymidine triphosphate:DNA deoxynucleotidyltransferase (DNA-directed) | diphosphate(3-) + DNA <-> dTTP(3-) + DNA | intracellular | 2.7.7.7 | BBMN68_117 or BBMN68_1217 or BBMN68_1233 or BBMN68_1370 or BBMN68_173 or BBMN68_359 or BBMN68_735 | -
NADPH:oxidized-thioredoxin oxidoreductase | H(+) + thioredoxin disulfide + NADPH <-> thioredoxin + NADP(+) | intracellular | 1.6.4.5, 1.8.1.9 | BBMN68_1345 or BBMN68_1379 | -
2'-Deoxycytidine diphosphate:oxidized-thioredoxin 2'-oxidoreductase | thioredoxin + CDP <-> thioredoxin disulfide + H2O + dCDP | intracellular | 1.17.4.1 | BBMN68_1399 or BBMN68_1401 | -
CTP aminohydrolase | H(+) + H2O + CTP(3-) <-> UTP (3-) + NH4(+) | intracellular | 3.5.4.13 | BBMN68_1415 | -
UTP:ammonia ligase (ADP-forming) | 2 H(+) + CTP(3-) + ADP + phosphate <-> UTP (3-) + NH4(+) + ATP | intracellular | 6.3.4.2 | BBMN68_614 | -
Cytosine aminohydrolase | H(+) + H2O + cytosine <-> NH4(+) + uracil | intracellular | 3.5.4.1 | BBMN68_53 | -
5-Methylcytosine aminohydrolase | H(+) + H2O + 5-methylcytosine <-> NH4(+) + thymine | intracellular | 3.5.4.1 | BBMN68_53 | -
UTP:L-glutamine amido-ligase (ADP-forming) | 2 H(+) + CTP(3-) + ADP + L-glutamate + phosphate <-> UTP (3-) + H2O + ATP + L-glutamine zwitterion | intracellular | 6.3.4.2 | BBMN68_614 | -
hydrogen-carbonate:L-glutamine amido-ligase (ADP-forming, carbamate-phosphorylating) | H2O + 2 ATP + L-glutamine zwitterion + bicarbonate <-> 2 H(+) + carbamoyl phosphate(2-) + 2 ADP + L-glutamate + phosphate | intracellular | 6.3.5.5 | BBMN68_113 or BBMN68_114 | -
carbamoyl-phosphate:L-aspartate carbamoyltransferase | H(+) + N-carbamoyl-L-aspartate(2-) + phosphate <-> carbamoyl phosphate(2-) + L-aspartate(1-) | intracellular | 2.1.3.2 | BBMN68_533 or BBMN68_534 | -
(S)-dihydroorotate:fumarate oxidoreductase | orotate + succinate(2-) <-> (S)-dihydroorotate + fumarate(2-) | intracellular | 1.3.98.1 | BBMN68_529 or BBMN68_979 | -
(S)-dihydroorotate amidohydrolase | H2O + (S)-dihydroorotate <-> H(+) + N-carbamoyl-L-aspartate(2-) | intracellular | 3.5.2.3 | BBMN68_532 | -
(S)-dihydroorotate:quinone oxidoreductase | orotate + a quinol <-> a quinone + (S)-dihydroorotate | intracellular | 1.3.5.2 | BBMN68_529 or BBMN68_979 | -
(S)-dihydroorotate:NAD+ oxidoreductase | H(+) + NADH(2-) + orotate <-> (S)-dihydroorotate + NAD(+) | intracellular | 1.3.1.14, 1.3.3.2, 1.3.99.11 | BBMN68_529 or BBMN68_979 | -

Genes: BBMN68_1399, BBMN68_1401, BBMN68_373, BBMN68_113, BBMN68_114, BBMN68_533, BBMN68_534, BBMN68_532, BBMN68_529, BBMN68_979, BBMN68_528, BBMN68_1576, BBMN68_15, BBMN68_1641, BBMN68_969, BBMN68_970, BBMN68_1415, BBMN68_614, BBMN68_1514, BBMN68_53, BBMN68_1345, BBMN68_1379, BBMN68_1785, BBMN68_117, BBMN68_1217, BBMN68_1233, BBMN68_1370, BBMN68_173, BBMN68_359, BBMN68_735, BBMN68_330, BBMN68_1046, BBMN68_591, BBMN68_1218, BBMN68_1697, BBMN68_115, BBMN68_531